mitoMAP (conservative Mouse-GEM GPR patch) (james-os/Metabolic-pipeline): Cardiolipin synthesis
Organism: Mus musculus
12 reactions and 23 genes.

- H2O + Phosphatidylcholine -> Choline + H + Phosphatidate in the mitochondrion. PCHOLPm hs Phosphatidylcholine + H2O --> Phosphatidate + Choline, encoded by Pld3 or ENSG00000105223.
- CTP + H + Phosphatidate <-> CDP-diacylglycerol + Diphosphate in the mitochondrion. CDSm CTP + Phosphatidate --> Diphosphate + CDP-diacylglycerol, encoded by Tamm41 or ENSG00000144559.
- CDP-diacylglycerol + sn-Glycerol 3-phosphate -> CMP + H + Phosphatidylglycerophosphate in the mitochondrion. PGPPTm CDP-diacylglycerol + sn-Glycerol 3-phosphate --> CMP + Phosphatidylglycerophosphate, encoded by Pgs1 or ENSG00000087157.
- H2O + Phosphatidylglycerophosphate -> Phosphatidylglycerol + Orthophosphate in the mitochondrion. PGPP hsm mitoMap Phosphatidylglycerophosphate + H2O --> Phosphatidylglycerol + Orthophosphate, encoded by Ptpmt1 or ENSG00000110536.
- CDP-diacylglycerol + Phosphatidylglycerol -> Cardiolipin + CMP + H in the mitochondrion. CLS hsm mitoMap Phosphatidylglycerol + CDP-diacylglycerol --> Cardiolipin + CMP, encoded by Crls1 or Crls1.
- 2 Phosphatidylglycerol <-> Cardiolipin + Glycerol in the mitochondrion. CLPN mitoMap 2 Phosphatidylglycerol --> Cardiolipin + Glycerol, encoded by Crls1 or ENSG00000088766.
- ATP + Glycerol -> ADP + sn-Glycerol 3-phosphate + H in the cytosol. GLYK ATP + Glycerol --> ADP + sn-Glycerol 3-phosphate (EC 2.7.1.30), encoded by Gk or ENSG00000198814.
- 1.64 Proton Motive Force [mitochondrion] + sn-Glycerol 3-phosphate [cytosol] -> 1.64 Proton Motive Force [cytosol] + sn-Glycerol 3-phosphate [mitochondrion]. GLYC3Ptm Glycerol 3-phosphate transport - diffusion, no gene assigned.
- sn-Glycerol 3-phosphate + Palmitoyl-CoA -> 1-Acyl-sn-glycerol 3-phosphate + CoA in the mitochondrion. GPAMm hsB mitoMap sn-Glycerol 3-phosphate + Acyl-CoA --> 1-Acyl-sn-glycerol 3-phosphate + CoA, encoded by (Gpat2 or ENSG00000186281) or Gpam.
- 1-Acyl-sn-glycerol 3-phosphate + Palmitoyl-CoA -> CoA + Phosphatidate in the mitochondrion. AGPAT1B mitoMap 1-Acyl-sn-glycerol 3-phosphate + Acyl-CoA --> Phosphatidate + CoA, encoded by (Agpat5 or ENSG00000155189) or Agpat4.
- ATP + CMP <-> ADP + CDP in the mitochondrion. CYTK1m ATP + CMP --> ADP + CDP (EC 2.7.4.14, 2.7.4.25), encoded by Cmpk2 or ENSG00000134326.
- ATP + CDP <-> ADP + CTP in the mitochondrion. NDPK3m ATP + CDP --> ADP + CTP (EC 2.7.4.6), encoded by ((Nme4 or ENSG00000134326) or Nme3) or Nme6.

Genes: Pld3, ENSG00000105223, Gk, ENSG00000198814, Gpat2, ENSG00000186281, Gpam, Agpat5, ENSG00000155189, Agpat4, Tamm41, ENSG00000144559, Pgs1, ENSG00000087157, Ptpmt1, ENSG00000110536, Crls1, ENSG00000088766, Cmpk2, ENSG00000134326, Nme4, Nme3, Nme6